1852390.3 (emmamglass/ProbioticsAndWomensHealth): Nitrotoluene degradation
Organism: Corynebacterium fournieri
3 reactions and 1 gene.
The model file names no subsystems; reactions are grouped by the subsystem or pathway that their identifiers have in BiGG, VMH, KEGG or MetaCyc, so a group may be only a fragment of its pathway.
Identifiers like cuv:CUREI_09100 are KEGG genes, often of other species, which seem to stand in for this genome's matching genes.

reaction | equation | compartment | EC | gene rule | PMID
rxn07804_c: rxn07804 | Trinitrotoluene + 2 NADPH + 2 H+ <-> 4-Hydroxylamino-2,6-dinitrotoluene + H2O + 2 NADP | cytosol | 1.-.-.- | cuv:CUREI_09100 | -
rxn07807_c: rxn07807 | 2 NADH + 2 H+ + Trinitrotoluene <-> H2O + 2 NAD + 4-Hydroxylamino-2,6-dinitrotoluene | cytosol | 1.-.-.- | cuv:CUREI_09100 | -
rxn07832_c: rxn07832 | 2 NADH + 2 H+ + Trinitrotoluene <-> 2-Hydroxylamino-4,6-dinitrotoluene + H2O + 2 NAD | cytosol | 1.-.-.- | cuv:CUREI_09100 | -